seed_model_SEED_model (FarukEfe/McMasterU-iGEM-2025-Modelling): Arginine and proline metabolism
Organism: an organism or community that the file does not name
25 reactions.
The model file names no subsystems; reactions are grouped by the subsystem or pathway that their identifiers have in BiGG, VMH, KEGG or MetaCyc, so a group may be only a fragment of its pathway.

reaction | equation | compartment | EC | gene rule | PMID
ATP:L-glutamate 5-phosphotransferase | ATP + L-Glutamate <=> ADP + L-Glutamyl 5-phosphate | cytosol_0 | 2.7.2.11 | unknown gene | -
L glutamate 5 semialdehyde NADP plus 5 oxidoreductase phosphorylating | NADP + Phosphate + L-Glutamate5-semialdehyde <=> NADPH + H+ + L-Glutamyl 5-phosphate | cytosol_0 | 1.2.1.41 | unknown gene | -
L-Arginine amidinohydrolase | H2O + L-Arginine => Ornithine + Urea | stroma_0 | 3.5.3.1 | unknown gene | -
Carbamoyl-phosphate:L-ornithine carbamoyltransferase | Ornithine + Carbamoylphosphate <=> Phosphate + H+ + Citrulline | stroma_0 | 2.1.3.3 | unknown gene | -
N2-Acetyl-L-ornithine:L-glutamate N-acetyltransferase | L-Glutamate + N-Acetylornithine <=> Ornithine + N-Acetyl-L-glutamate | stroma_0 | 2.3.1.35 | unknown gene | -
ATP:N-acetyl-L-glutamate 5-phosphotransferase | ATP + N-Acetyl-L-glutamate <=> ADP + n-acetylglutamyl-phosphate | stroma_0 | 2.7.2.8 | unknown gene | -
N acetyl L glutamate 5 semialdehyde NADP plus 5 oxidoreductase phosphrylating d0 | NADP + Phosphate + 2-Acetamido-5-oxopentanoate <=> NADPH + H+ + n-acetylglutamyl-phosphate | stroma_0 | 1.2.1.38 | unknown gene | -
L-Arginine amidinohydrolase | H2O + L-Arginine => Ornithine + Urea | mitochondria_0 | 3.5.3.1 | unknown gene | -
Ornithine oxo glutarate aminotransferase m0 | 2-Oxoglutarate + Ornithine <=> L-Glutamate + L-Glutamate5-semialdehyde | mitochondria_0 | 2.6.1.13 | unknown gene | -
L-glutamate 5-semialdehyde dehydratase (spontaneous) | L-Glutamate5-semialdehyde => H2O + H+ + 1-Pyrroline-5-carboxylate | mitochondria_0 | - | unknown gene | -
N2-Acetyl-L-ornithine amidohydrolase | H2O + N-Acetylornithine <=> Acetate + Ornithine | cytosol_0 | 3.5.1.14, 3.5.1.16 | unknown gene | -
L-Proline:NAD+ 5-oxidoreductase | NAD + L-Proline <=> NADH + 2 H+ + 1-Pyrroline-5-carboxylate | cytosol_0 | 1.5.1.2 | unknown gene | -
L-Proline:NADP+ 5-oxidoreductase | NADP + L-Proline <=> NADPH + 2 H+ + 1-Pyrroline-5-carboxylate | cytosol_0 | 1.5.1.2 | unknown gene | -
L-Proline:NAD+ 5-oxidoreductase | NAD + L-Proline <=> NADH + 2 H+ + 1-Pyrroline-5-carboxylate | stroma_0 | 1.5.1.2 | unknown gene | -
L-Proline:NADP+ 5-oxidoreductase | NADP + L-Proline <=> NADPH + 2 H+ + 1-Pyrroline-5-carboxylate | stroma_0 | 1.5.1.2 | unknown gene | -
N2-Acetyl-L-ornithine:2-oxoglutarate aminotransferase | 2-Oxoglutarate + N-Acetylornithine <=> L-Glutamate + 2-Acetamido-5-oxopentanoate | stroma_0 | 2.6.1.11 | unknown gene | -
ATP:L-glutamate 5-phosphotransferase | ATP + L-Glutamate <=> ADP + L-Glutamyl 5-phosphate | stroma_0 | 2.7.2.11 | unknown gene | -
L glutamate 5 semialdehyde NADP plus 5 oxidoreductase phosphorylating d0 | NADP + Phosphate + L-Glutamate5-semialdehyde <=> NADPH + H+ + L-Glutamyl 5-phosphate | stroma_0 | 1.2.1.41 | unknown gene | -
Acetyl-CoA:L-glutamate N-acetyltransferase | Acetyl-CoA + L-Glutamate => CoA + H+ + N-Acetyl-L-glutamate | stroma_0 | 2.3.1.1 | unknown gene | -
L-glutamate 5-semialdehyde dehydratase (spontaneous) | L-Glutamate5-semialdehyde => H2O + H+ + 1-Pyrroline-5-carboxylate | cytosol_0 | - | unknown gene | -
L-glutamate 5-semialdehyde dehydratase (spontaneous) | L-Glutamate5-semialdehyde => H2O + H+ + 1-Pyrroline-5-carboxylate | stroma_0 | - | unknown gene | -
L-glutamate 5-semialdehyde dehydratase (spontaneous) | L-Glutamate5-semialdehyde => H2O + H+ + 1-Pyrroline-5-carboxylate | vacuole_0 | - | unknown gene | -
L-glutamate 5-semialdehyde dehydratase (spontaneous) | L-Glutamate5-semialdehyde => H2O + H+ + 1-Pyrroline-5-carboxylate | peroxisome_0 | - | unknown gene | -
L-Arginine,NADPH:oxygen oxidoreductase (nitric-oxide-forming) | 3 NADPH + 4 O2 + 2 L-Arginine + H+ => 4 H2O + 3 NADP + 2 Citrulline + 2 NO | stroma_0 | 1.14.13.39 | unknown gene | -
L-Arginine,NADPH:oxygen oxidoreductase (nitric-oxide-forming) | 3 NADPH + 4 O2 + 2 L-Arginine + H+ => 4 H2O + 3 NADP + 2 Citrulline + 2 NO | mitochondria_0 | 1.14.13.39 | unknown gene | -